Pathway: Glyoxylate and dicarboxylate metabolism - Acetobacter pasteurianus IFO 3283-01
KEGG pathway apt00630
Organism: Acetobacter pasteurianus IFO 3283-01 (Prokaryotes > Bacteria > Alphaproteobacteria > Acetobacter)
Derived from the reference map by orthology, which does not show that the pathway is active here.
Class: Metabolism > Carbohydrate metabolism

## Reactions
- 2-Phosphoglycolate => Glycolate. 2-Phosphoglycolate + H2O <=> Glycolate + Orthophosphate (R01334, EC 3.1.3.18). Catalysed by phosphoglycolate phosphatase: APA01_16140.
- Hydrogen peroxide => Oxygen. 2 Hydrogen peroxide <=> Oxygen + 2 H2O (R00009, EC 1.11.1.6). Catalysed by catalase: APA01_13180.
- Glycine => L-Serine. 5,10-Methylenetetrahydrofolate + Glycine + H2O <=> Tetrahydrofolate + L-Serine (R00945, EC 2.1.2.1). Catalysed by glycine hydroxymethyltransferase: APA01_19360.
- Glycine => Ammonia. Glycine + Tetrahydrofolate + NAD+ <=> 5,10-Methylenetetrahydrofolate + Ammonia + CO2 + NADH + H+ (R01221, EC 1.4.1.27). Catalysed by glycine cleavage system P protein (glycine dehydrogenase): APA01_24220; dihydrolipoyl dehydrogenase: APA01_07680, APA01_12150; glycine cleavage system T protein (aminomethyltransferase): APA01_24240; glycine cleavage system H protein: APA01_24230.
- Acetyl-CoA + Oxaloacetate <=> Citrate. Citrate + CoA <=> Acetyl-CoA + H2O + Oxaloacetate (R00351, EC 2.3.3.1, 2.3.3.5). Catalysed by citrate synthase: APA01_10670; 2-methylcitrate synthase: APA01_03600.
- Citrate <=> cis-Aconitate. Citrate <=> cis-Aconitate + H2O (R01325, EC 4.2.1.3). Catalysed by aconitate hydratase A / 2-methylisocitrate dehydratase: APA01_25120.
- cis-Aconitate <=> Isocitrate. Isocitrate <=> cis-Aconitate + H2O (R01900, EC 4.2.1.3). Catalysed by aconitate hydratase A / 2-methylisocitrate dehydratase: APA01_25120.
- Formate <=> CO2. Formate + NAD+ <=> H+ + CO2 + NADH (R00519, EC 1.17.1.9). Catalysed by formate dehydrogenase major subunit: APA01_14860; formate dehydrogenase iron-sulfur subunit: APA01_14850; formate dehydrogenase subunit gamma: APA01_14840.
- Oxalyl-CoA => Formyl-CoA. Oxalyl-CoA <=> Formyl-CoA + CO2 (R01908, EC 4.1.1.8). Catalysed by oxalyl-CoA decarboxylase: APA01_15720.
- Formyl-CoA => Oxalyl-CoA + Formate. Formyl-CoA + Oxalate <=> Formate + Oxalyl-CoA (R07290, EC 2.8.3.16). Catalysed by formyl-CoA transferase: APA01_15730.
- Glycolaldehyde <=> Glycolate. Glycolaldehyde + NAD+ + H2O <=> Glycolate + NADH + H+ (R01333, EC 1.2.1.21). Catalysed by lactaldehyde dehydrogenase / glycolaldehyde dehydrogenase: APA01_04640.
- L-Glutamate => L-Glutamine. ATP + L-Glutamate + Ammonia <=> ADP + Orthophosphate + L-Glutamine (R00253, EC 6.3.1.2). Catalysed by glutamine synthetase: APA01_06310.
- D-Glycerate => 2-Phospho-D-glycerate. D-Glycerate + ATP <=> 2-Phospho-D-glycerate + ADP (R08572, EC 2.7.1.165). Catalysed by glycerate 2-kinase: APA01_00840, APA01_05700.
- Acetate => Acetyl-CoA. ATP + Acetate + CoA <=> AMP + Diphosphate + Acetyl-CoA (R00235, EC 6.2.1.1). Catalysed by acetyl-CoA synthetase: APA01_03620, APA01_07080.
- N-Formylderivatives => Formate. Formamide + H2O <=> Formate + Ammonia (R00524, EC 3.5.1.49). Catalysed by formamidase: APA01_01550.
- N-Formylderivatives => Formate. 10-Formyltetrahydrofolate + H2O <=> Formate + Tetrahydrofolate (R00944, EC 3.5.1.10). Catalysed by formyltetrahydrofolate deformylase: APA01_05510.

## Modules complete in this genome
- Glycine cleavage system (M00621)
